iEKO11_1354 (pascalaldo/bigg_models_data): Unassigned
Organism: an organism or community that the file does not name
28 reactions and 34 genes.

1. aconitate isomerase (spontaneous) (ACONIs), EC 5.3.3.7
   trans-Aconitate <-> cis-Aconitate  (cytosol)
   Genes: none (spontaneous)

2. Trans-aconitate methyltransferase (ACONMT), EC 2.1.1.144
   trans-Aconitate + S-Adenosyl-L-methionine -> E-3-carboxy-2-pentenedioate 6-methyl ester + S-Adenosyl-L-homocysteine  (cytosol)
   Genes: EKO11_2297

3. apolipoprotein N-acyltransferase (phosphatidylethanolamine, periplasm) (ALPATE160pp)
   applipoprotein + phosphatidylethanolamine (dihexadecanoyl, n-C16:0) -> 2-Acyl-sn-glycero-3-phosphoethanolamine (n-C16:0) + lipoprotein  (periplasm)
   Genes: EKO11_3209 and EKO11_2098

4. apolipoprotein N-acyltransferase (phosphatidylglycerol, periplasm) (ALPATG160pp)
   applipoprotein + Phosphatidylglycerol (dihexadecanoyl, n-C16:0) -> 2-Acyl-sn-glycero-3-phosphoglycerol (n-C16:0) + lipoprotein  (periplasm)
   Genes: EKO11_3209 and EKO11_2098

5. ATP maintenance requirement (ATPM), EC 3.6.1.15, 3.6.1.3, 3.6.1.5
   H2O + ATP -> H+ + Phosphate + ADP  (cytosol)

6. catalase (CAT), EC 1.11.1.21, 1.11.1.6
   2 Hydrogen peroxide -> 2 H2O + O2  (cytosol)
   Genes: EKO11_2043 or EKO11_4369 Closed in the default model.

7. Carbamate kinase (CBMKr), EC 2.7.2.2
   CO2 + Ammonium + ATP <-> 2 H+ + Carbamoyl phosphate + ADP  (cytosol)
   Genes: EKO11_3326 or EKO11_3522 or EKO11_0857

8. choline dehydrogenase (CHOLD), EC 1.1.1, 1.1.1.1
   Choline + NAD+ -> Betaine aldehyde + NADH + H+  (cytosol)
   Genes: EKO11_3534

9. betaine-aldehyde dehydrogenase (BETALDHx), EC 1.2.1.8
   Betaine aldehyde + H2O + NAD+ -> 2 H+ + NADH + Glycine betaine  (cytosol)
   Genes: EKO11_3533

10. betaine-aldehyde dehydrogenase (BETALDHy), EC 1.2.1.8
   Betaine aldehyde + H2O + NADP+ -> 2 H+ + NADPH + Glycine betaine  (cytosol)
   Genes: EKO11_3533

11. Cyanide sulfurtransferase (CYANST), EC 2.8.1.1
   Thiosulfate + Hydrogen cyanide -> H+ + Sulfite + Thiocyanate  (cytosol)
   Genes: EKO11_0319

12. DsbA protein reoxidation reaction (aerobic) (DSBAO1)
   Ubiquinone-8 [cytosol] + periplasmic protein disulfide isomerase I (reduced) [periplasm] -> Ubiquinol-8 [cytosol] + periplasmic protein disulfide isomerase I (oxidized) [periplasm]
   Genes: EKO11_4504 and EKO11_2671

13. DsbA protein reoxidation reaction (anaerobic) (DSBAO2)
   periplasmic protein disulfide isomerase I (reduced) [periplasm] + Menaquinone 8 [cytosol] -> periplasmic protein disulfide isomerase I (oxidized) [periplasm] + Menaquinol 8 [cytosol]
   Genes: EKO11_4504 and EKO11_2671

14. DsbC:glutathione thiotransferase (DSBCGT)
   2 Reduced glutathione + protein disulfide isomerase II (oxidized) -> protein disulfide isomerase II (reduced) + Oxidized glutathione  (periplasm)
   Genes: EKO11_0838

15. DsbD reductase (DSBDR)
   fused thiol:disulfide interchange protein (oxidized) + Reduced thioredoxin -> fused thiol:disulfide interchange protein (reduced) + Oxidized thioredoxin  (cytosol)
   Genes: (EKO11_4182 and EKO11_1151) or (EKO11_4182 and EKO11_4576)

16. DsbG:glutathione thiotransferase (DSBGGT)
   2 Reduced glutathione + periplasmic disulfide isomerase/thiol-disulphide oxidase (oxidized) -> periplasmic disulfide isomerase/thiol-disulphide oxidase (reduced) + Oxidized glutathione  (periplasm)
   Genes: EKO11_3260

17. flavodoxin reductase (NADPH) (FLDR2)
   NADPH + 2 flavodoxin semi oxidized -> H+ + 2 Flavodoxin reduced + NADP+  (cytosol)
   Genes: (EKO11_3193 and EKO11_4391) or (EKO11_0836 and EKO11_4391)

18. glutaredoxin reductase (GRXR), EC 1.8.4.2
   glutaredoxin (oxidized) + 2 Reduced glutathione -> glutaredoxin (reduced) + Oxidized glutathione  (cytosol)
   Genes: EKO11_2769 or EKO11_0110 or EKO11_2120 or EKO11_2987

19. glutathione peridoxase (GTHPi), EC 1.11.1.9
   Hydrogen peroxide + 2 Reduced glutathione -> Oxidized glutathione + 2 H2O  (cytosol)
   Genes: EKO11_2065

20. HCO3 equilibration reaction (HCO3E), EC 4.2.1.1
   CO2 + H2O <-> H+ + Bicarbonate  (cytosol)
   Genes: EKO11_3790 or EKO11_3503

21. oxamate transcarbamoylase (OXAMTC), EC 2.1.3.5
   Oxalureate + Phosphate -> Oxamate + Carbamoyl phosphate  (cytosol)

22. Phosphonate hydrogenase (periplasm) (PPTHpp)
   H2O + Phosphonate -> H2 + Phosphate  (periplasm)
   Genes: EKO11_3465

23. Selenophosphate synthase (SELNPS), EC 2.7.9.3
   H2O + ATP + Selenide -> AMP + Phosphate + Selenophosphate  (cytosol)
   Genes: EKO11_2011

24. superoxide dismutase (SPODM), EC 1.15.1.1
   2 H+ + 2 Superoxide anion -> O2 + Hydrogen peroxide  (cytosol)
   Genes: EKO11_4448 or EKO11_2118 Closed in the default model.

25. superoxide dismutase (SPODMpp), EC 1.15.1.1
   2 Superoxide anion + 2 H+ -> O2 + Hydrogen peroxide  (periplasm)
   Genes: EKO11_2128 Closed in the default model.

26. hydrogen peroxide reductase (thioredoxin) (THIORDXi), EC 1.11.1.15, 1.11.1.16
   Hydrogen peroxide + Reduced thioredoxin -> 2 H2O + Oxidized thioredoxin  (cytosol)
   Genes: (EKO11_1254 and EKO11_4576) or (EKO11_1254 and EKO11_1151) or EKO11_2065

27. uricase (URIC), EC 1.7.3.3
   O2 + 2 H2O + Urate -> CO2 + Allantoin + Hydrogen peroxide  (cytosol)

28. flavodoxin reductase NADPH (FLDR), EC 1.19.1.1, 1.19.1.
   H+ + NADPH + flavodoxin-oxidized -> flavodoxin-reduced + NADP+  (cytosol)
   Genes: (EKO11_3193 and EKO11_4391) or (EKO11_0836 and EKO11_4391)